A KEGG organism pathway
Organism: Calothrix sp. 336/3 (Prokaryotes > Bacteria > Cyanobacteriota > Calothrix)
Projected from a reference pathway through KEGG orthologs, so not all of it need apply to this organism.

Reactions
L-Tyrosine => L-Tyrosyl-tRNA(Tyr). ATP + L-Tyrosine + tRNA(Tyr) <=> AMP + Diphosphate + L-Tyrosyl-tRNA(Tyr) (R02918, EC 6.1.1.1). Catalysed by tyrosyl-tRNA synthetase: IJ00_12235.
L-Alanine => L-Alanyl-tRNA. ATP + L-Alanine + tRNA(Ala) <=> AMP + Diphosphate + L-Alanyl-tRNA (R03038, EC 6.1.1.7). Catalysed by alanyl-tRNA synthetase: IJ00_03605.
L-Arginine => L-Arginyl-tRNA(Arg). ATP + L-Arginine + tRNA(Arg) <=> AMP + Diphosphate + L-Arginyl-tRNA(Arg) (R03646, EC 6.1.1.19). Catalysed by arginyl-tRNA synthetase: IJ00_11095.
L-Asparagine => L-Asparaginyl-tRNA(Asn). ATP + L-Asparagine + tRNA(Asn) <=> AMP + Diphosphate + L-Asparaginyl-tRNA(Asn) (R03648, EC 6.1.1.22). Catalysed by asparaginyl-tRNA synthetase: IJ00_11755.
L-Asparaginyl-tRNA(Asn) => L-Aspartyl-tRNA(Asn). L-Asparaginyl-tRNA(Asn) + L-Glutamate + Orthophosphate + ADP <=> L-Aspartyl-tRNA(Asn) + L-Glutamine + ATP + H2O (R04212, EC 6.3.5.6). Catalysed by aspartyl-tRNA(Asn)/glutamyl-tRNA(Gln) amidotransferase subunit A: IJ00_09050, gatA (IJ00_25275); aspartyl-tRNA(Asn)/glutamyl-tRNA(Gln) amidotransferase subunit B: IJ00_07350; aspartyl-tRNA(Asn)/glutamyl-tRNA(Gln) amidotransferase subunit C: IJ00_02815.
L-Cysteine => L-Cysteinyl-tRNA(Cys). ATP + L-Cysteine + tRNA(Cys) <=> AMP + Diphosphate + L-Cysteinyl-tRNA(Cys) (R03650, EC 6.1.1.16). Catalysed by cysteinyl-tRNA synthetase: IJ00_16785.
Glutaminyl-tRNA => L-Glutamyl-tRNA(Gln). Glutaminyl-tRNA + L-Glutamate + Orthophosphate + ADP <=> L-Glutamyl-tRNA(Gln) + L-Glutamine + ATP + H2O (R03905, EC 6.3.5.7). Catalysed by aspartyl-tRNA(Asn)/glutamyl-tRNA(Gln) amidotransferase subunit A: IJ00_09050, gatA; aspartyl-tRNA(Asn)/glutamyl-tRNA(Gln) amidotransferase subunit B: IJ00_07350; aspartyl-tRNA(Asn)/glutamyl-tRNA(Gln) amidotransferase subunit C: IJ00_02815.
Glycine => Glycyl-tRNA(Gly). ATP + Glycine + tRNA(Gly) <=> AMP + Diphosphate + Glycyl-tRNA(Gly) (R03654, EC 6.1.1.14). Catalysed by glycyl-tRNA synthetase alpha chain: IJ00_10655; glycyl-tRNA synthetase beta chain: IJ00_22560.
L-Histidine => L-Histidyl-tRNA(His). ATP + L-Histidine + tRNA(His) <=> AMP + Diphosphate + L-Histidyl-tRNA(His) (R03655, EC 6.1.1.21). Catalysed by histidyl-tRNA synthetase: IJ00_26150.
L-Isoleucine => L-Isoleucyl-tRNA(Ile). ATP + L-Isoleucine + tRNA(Ile) <=> AMP + Diphosphate + L-Isoleucyl-tRNA(Ile) (R03656, EC 6.1.1.5). Catalysed by isoleucyl-tRNA synthetase: IJ00_24690.
L-Leucine => L-Leucyl-tRNA. ATP + L-Leucine + tRNA(Leu) <=> AMP + Diphosphate + L-Leucyl-tRNA (R03657, EC 6.1.1.4). Catalysed by leucyl-tRNA synthetase: IJ00_02935.
L-Lysine => L-Lysyl-tRNA. ATP + L-Lysine + tRNA(Lys) <=> AMP + Diphosphate + L-Lysyl-tRNA (R03658, EC 6.1.1.6). Catalysed by lysyl-tRNA synthetase, class II: IJ00_22870.
L-Methionine => L-Methionyl-tRNA. ATP + L-Methionine + tRNA(Met) <=> AMP + Diphosphate + L-Methionyl-tRNA (R03659, EC 6.1.1.10). Catalysed by methionyl-tRNA synthetase: IJ00_11990.
L-Methionyl-tRNA + 10-Formyltetrahydrofolate <=> Tetrahydrofolate + N-Formylmethionyl-tRNA (R03940, EC 2.1.2.9). Catalysed by methionyl-tRNA formyltransferase: IJ00_06095, IJ00_24105.
L-Phenylalanine => L-Phenylalanyl-tRNA(Phe). ATP + L-Phenylalanine + tRNA(Phe) <=> AMP + Diphosphate + L-Phenylalanyl-tRNA(Phe) (R03660, EC 6.1.1.20). Catalysed by phenylalanyl-tRNA synthetase alpha chain: IJ00_10705; phenylalanyl-tRNA synthetase beta chain: IJ00_20165.
L-Proline => L-Prolyl-tRNA(Pro). ATP + L-Proline + tRNA(Pro) <=> AMP + Diphosphate + L-Prolyl-tRNA(Pro) (R03661, EC 6.1.1.15). Catalysed by prolyl-tRNA synthetase: IJ00_16530.
L-Serine => L-Seryl-tRNA(Ser). ATP + L-Serine + tRNA(Ser) <=> AMP + Diphosphate + L-Seryl-tRNA(Ser) (R03662, EC 6.1.1.11). Catalysed by seryl-tRNA synthetase: IJ00_20010.
L-Threonine => L-Threonyl-tRNA(Thr). ATP + L-Threonine + tRNA(Thr) <=> AMP + Diphosphate + L-Threonyl-tRNA(Thr) (R03663, EC 6.1.1.3). Catalysed by threonyl-tRNA synthetase: IJ00_13390, IJ00_19285.
L-Tryptophan => L-Tryptophanyl-tRNA(Trp). ATP + L-Tryptophan + tRNA(Trp) <=> AMP + Diphosphate + L-Tryptophanyl-tRNA(Trp) (R03664, EC 6.1.1.2). Catalysed by tryptophanyl-tRNA synthetase: IJ00_23145.
L-Valine => L-Valyl-tRNA(Val). ATP + L-Valine + tRNA(Val) <=> AMP + Diphosphate + L-Valyl-tRNA(Val) (R03665, EC 6.1.1.9). Catalysed by valyl-tRNA synthetase: IJ00_02685.
L-Aspartate => L-Aspartyl-tRNA(Asp). tRNA(Asp) + L-Aspartate + ATP <=> L-Aspartyl-tRNA(Asp) + Diphosphate + AMP (R05577, EC 6.1.1.12). Catalysed by aspartyl-tRNA synthetase: IJ00_01805.
L-Glutamate => L-Glutamyl-tRNA(Glu). tRNA(Glu) + L-Glutamate + ATP <=> L-Glutamyl-tRNA(Glu) + Diphosphate + AMP (R05578, EC 6.1.1.17). Catalysed by glutamyl-tRNA synthetase: IJ00_00905.
L-Serine => L-Seryl-tRNA(Sec). ATP + L-Serine + tRNA(Sec) <=> AMP + Diphosphate + L-Seryl-tRNA(Sec) (R08218, EC 6.1.1.11). Catalysed by seryl-tRNA synthetase: IJ00_20010.

Other genes on the map
IJ00_10460: tRNA-Ala [K14218]
IJ00_10640: tRNA-Ala [K14218]
IJ00_12940: tRNA-Ala [K14218]
IJ00_17530: tRNA-Ala [K14218]
IJ00_05965: tRNA-Arg [K14219]
IJ00_10400: tRNA-Arg [K14219]
IJ00_10455: tRNA-Arg [K14219]
IJ00_12105: tRNA-Arg [K14219]
IJ00_14685: tRNA-Arg [K14219]
IJ00_21525: tRNA-Arg [K14219]
IJ00_06450: tRNA-Asn [K14220]
IJ00_10410: tRNA-Asn [K14220]
IJ00_00900: tRNA-Asp [K14221]
IJ00_10385: tRNA-Asp [K14221]
IJ00_10390: tRNA-Cys [K14222]
IJ00_20760: tRNA-Cys [K14222]
IJ00_06160: tRNA-Gln [K14223]
IJ00_10415: tRNA-Gln [K14223]
IJ00_13655: tRNA-Glu [K14224]
IJ00_07150: tRNA-Gly [K14225]
IJ00_10445: tRNA-Gly [K14225]
IJ00_12190: tRNA-Gly [K14225]
IJ00_16500: tRNA-Gly [K14225]
IJ00_07090: tRNA-His [K14226]
IJ00_10645: tRNA-Ile [K14227]
IJ00_05920: tRNA-Leu [K14228]
IJ00_05930: tRNA-Leu [K14228]
IJ00_10430: tRNA-Leu [K14228]
IJ00_15060: tRNA-Leu [K14228]
IJ00_17675: tRNA-Leu [K14228]
IJ00_10425: tRNA-Lys [K14229]
IJ00_11310: tRNA-Lys [K14229]
IJ00_11525: tRNA-Lys [K14229]
IJ00_16620: tRNA-Lys [K14229]
IJ00_16965: tRNA-Met [K14230]
IJ00_22470: tRNA-Met [K14230]
IJ00_24750: tRNA-Met [K14230]
IJ00_09590: tRNA-Phe [K14231]
IJ00_02880: tRNA-Pro [K14232]
IJ00_04890: tRNA-Pro [K14232]
IJ00_10420: tRNA-Pro [K14232]
IJ00_21015: tRNA-Pro [K14232]
IJ00_00700: tRNA-Ser [K14233]
IJ00_11365: tRNA-Ser [K14233]
IJ00_12095: tRNA-Ser [K14233]
IJ00_15380: tRNA-Ser [K14233]
IJ00_10435: tRNA-Thr [K14234]
IJ00_13540: tRNA-Thr [K14234]
IJ00_13610: tRNA-Thr [K14234]
IJ00_19065: tRNA-Thr [K14234]
IJ00_13005: tRNA-Trp [K14235]
IJ00_19070: tRNA-Tyr [K14236]
IJ00_01455: tRNA-Val [K14237]
IJ00_10450: tRNA-Val [K14237]
IJ00_15860: tRNA-Val [K14237]

Name of this pathway: Aminoacyl-tRNA biosynthesis - Calothrix sp. 336/3
KEGG pathway calh00970
Class: Genetic Information Processing > Translation
